One subsystem of The Consensus Genome-Scale Metabolic Model of Yeast (hongzhonglu/digital_cell_course), a genome-scale metabolic model of Saccharomyces cerevisiae S288C: 15 reactions and 1 gene.

1. H2O transport, cytoplasm-mitochondrial membrane
   H2O [cytoplasm] <-> H2O [mitochondrial membrane]

2. carbon dioxide transport, cytoplasm-mitochondrial membrane
   CO2 [cytoplasm] <-> CO2 [mitochondrial membrane]

3. palmitoleoyl-CoA transport, cytoplasm-mitochondrial membrane
   palmitoleoyl-CoA(4-) [cytoplasm] <-> palmitoleoyl-CoA(4-) [mitochondrial membrane]

4. oleoyl-CoA transport, cytoplasm-mitochondrial membrane
   oleoyl-CoA [cytoplasm] <-> oleoyl-CoA [mitochondrial membrane]

5. diglyceride (1-16:0, 2-16:1) transport, mitochondrial membrane-cytoplasm
   diglyceride (1-16:0, 2-16:1) [mitochondrial membrane] <-> diglyceride (1-16:0, 2-16:1) [cytoplasm]

6. diglyceride (1-16:1, 2-16:1) transport, mitochondrial membrane-cytoplasm
   diglyceride (1-16:1, 2-16:1) [mitochondrial membrane] <-> diglyceride (1-16:1, 2-16:1) [cytoplasm]

7. diglyceride (1-18:0, 2-16:1) transport, mitochondrial membrane-cytoplasm
   diglyceride (1-18:0, 2-16:1) [mitochondrial membrane] <-> diglyceride (1-18:0, 2-16:1) [cytoplasm]

8. diglyceride (1-18:1, 2-16:1) transport, mitochondrial membrane-cytoplasm
   diglyceride (1-18:1, 2-16:1) [mitochondrial membrane] <-> diglyceride (1-18:1, 2-16:1) [cytoplasm]

9. diglyceride (1-16:0, 2-18:1) transport, mitochondrial membrane-cytoplasm
   diglyceride (1-16:0, 2-18:1) [mitochondrial membrane] <-> diglyceride (1-16:0, 2-18:1) [cytoplasm]

10. diglyceride (1-16:1, 2-18:1) transport, mitochondrial membrane-cytoplasm
   diglyceride (1-16:1, 2-18:1) [mitochondrial membrane] <-> diglyceride (1-16:1, 2-18:1) [cytoplasm]

11. palmitate transport, mitochondrial membrane-cytoplasm
   palmitate [mitochondrial membrane] <-> palmitate [cytoplasm]

12. stearate transport, mitochondrial membrane-cytoplasm
   stearate [mitochondrial membrane] <-> stearate [cytoplasm]

13. coenzyme A transport, mitochondrial membrane-cytoplasm
   CoA [mitochondrial membrane] <-> CoA [cytoplasm]
   Genes: LEU5

14. phosphatidylglycerol transport
   phosphatidylglycerol backbone [mitochondrial membrane] -> phosphatidylglycerol backbone [cytoplasm]
   Note: pseudo-reaction part of the SLIMEr formalism (PR #112); units in mg/gDWh

15. cardiolipin transport
   cardiolipin backbone [mitochondrial membrane] -> cardiolipin backbone [cytoplasm]
   Note: pseudo-reaction part of the SLIMEr formalism (PR #112); units in mg/gDWh

Subsystem: Transport [c, mm]